One subsystem of AGORA2 Helicobacter pylori HP260BFii, a genome-scale metabolic model of Helicobacter pylori HP260BFii, version 2.01: 9 reactions and 7 genes.
Reactions are grouped by the subsystem they have in other AGORA2 strains.

1. acetyl-CoA C-acyltransferase (butanoyl-CoA) (r), EC 2.3.1.16
   Acetyl-CoA + Butanoyl-CoA ⇌ 3-Oxohexanoyl-CoA + CoA  (cytoplasm)
   Genes: HMPREF1451_RS03620 or HMPREF1451_RS03620 or WP_025450204.1
   MetaNetX MNXR343

2. acetyl-CoA C-acyltransferase (hexanoyl-CoA) (r), EC 2.3.1.16
   Acetyl-CoA + Hexanoyl-CoA (n-C6:0CoA) ⇌ 3-Oxooctanoyl-CoA + CoA  (cytoplasm)
   Genes: HMPREF1451_RS03620
   MetaNetX MNXR344

3. acetyl-CoA C-acyltransferase (octanoyl-CoA) (r), EC 2.3.1.16
   Acetyl-CoA + Octanoyl-CoA (n-C8:0CoA) ⇌ 3-Oxodecanoyl-CoA + CoA  (cytoplasm)
   Genes: HMPREF1451_RS03620
   MetaNetX MNXR345

4. acetyl-CoA C-acyltransferase (decanoyl-CoA) (r), EC 2.3.1.16
   Acetyl-CoA + Decanoyl-CoA (n-C10:0CoA) ⇌ 3-Oxododecanoyl-CoA + CoA  (cytoplasm)
   Genes: HMPREF1451_RS03620
   MetaNetX MNXR346

5. acetyl-CoA C-acyltransferase (dodecanoyl-CoA) (r), EC 2.3.1.16
   Acetyl-CoA + Dodecanoyl-CoA (n-C12:0CoA) ⇌ 3-Oxotetradecanoyl-CoA + CoA  (cytoplasm)
   Genes: HMPREF1451_RS03620
   MetaNetX MNXR347

6. acetyl-CoA C-acyltransferase (tetradecanoyl-CoA) (r), EC 2.3.1.16
   Acetyl-CoA + Tetradecanoyl-CoA (n-C14:0CoA) ⇌ 3-oxopalmitoyl-CoA(4-) + CoA  (cytoplasm)
   Genes: HMPREF1451_RS03620
   MetaNetX MNXR348

7. O-Acylcarnitine acylhydrolase
   H2O + O-Acylcarnitine ⇌ R total + L-Carnitine + H+  (cytoplasm)
   Genes: WP_001955000.1

8. Acetyl Coenzyme A Acp Transacylase, EC 2.3.1.38
   acyl carrier protein + Acetyl-CoA ⇌ Acetyl-ACP + CoA  (cytoplasm)
   Genes: HMPREF1451_RS02995 and HMPREF1451_RS07835
   MetaNetX MNXR35617

9. Palmitoyl-CoA:retinol O-acyltransferase
   O2 + Palmitoyl-CoA (n-C16:0CoA) + All-trans-Retinol → Retinyl Palmitate + CoA + H2O  (cytoplasm)
   Genes: HMPREF1451_RS08255 or WP_025450306.1

Genes: HMPREF1451_RS03620, WP_025450204.1, WP_001955000.1, HMPREF1451_RS02995, HMPREF1451_RS07835, HMPREF1451_RS08255, WP_025450306.1

Subsystem: Fatty acid oxidation